One subsystem of fisetin_model (AndrasHartmann/OptPipe), a genome-scale metabolic model of an organism or community that the file does not name: 19 reactions and 19 genes.

1. carA
   2 ATP C10H12N5O13P3 + H2O + Bicarbonate + L-Glutamine -> 2 H+ + 2 ADP C10H12N5O10P2 + Phosphate + L-Glutamate + Carbamoyl phosphate  (cytoplasm)
   Genes: carA

2. argF
   Carbamoyl phosphate + Ornithine -> Phosphate + L-Citrulline  (cytoplasm)
   Genes: argF

3. argG
   ATP C10H12N5O13P3 + L-Aspartate + L-Citrulline -> AMP C10H12N5O7P + Diphosphate + N(omega)-(L-Arginino)succinate  (cytoplasm)
   Genes: argG

4. argH
   N(omega)-(L-Arginino)succinate -> Fumarate + L-Arginine  (cytoplasm)
   Genes: argH

5. argR
   Acetyl-CoA + L-Glutamate -> CoA + N-Acetyl-L-glutamate  (cytoplasm)
   Genes: argR

6. argB
   ATP C10H12N5O13P3 + N-Acetyl-L-glutamate -> ADP C10H12N5O10P2 + N-Acetyl-L-glutamyl 5-phosphate  (cytoplasm)
   Genes: argB

7. argC
   H+ + NADPH + N-Acetyl-L-glutamyl 5-phosphate -> Phosphate + NADP+ + N-Acetyl-L-glutamate 5-semialdehyde  (cytoplasm)
   Genes: argC

8. argD
   L-Glutamate + N-Acetyl-L-glutamate 5-semialdehyde -> 2-Oxoglutarate + N2-Acetyl-L-ornithine  (cytoplasm)
   Genes: argD

9. argJ
   L-Glutamate + N2-Acetyl-L-ornithine -> N-Acetyl-L-glutamate + Ornithine  (cytoplasm)
   Genes: argJ

10. r2.6.1.13
   2-Oxoglutarate + Ornithine -> L-Glutamate + L-Glutamate 5-semialdehyde  (cytoplasm)
   Genes: r2.6.1.13

11. rGLUGSAL
   L-Glutamate 5-semialdehyde <-> H2O + 1-Pyrroline-5-carboxylate  (cytoplasm)
   Genes: rGLUGSAL

12. proC
   H+ + NADPH + 1-Pyrroline-5-carboxylate -> NADP+ + L-Proline  (cytoplasm)
   Genes: proC

13. putA
   Ubiquinone-8 + L-Proline -> Ubiquinol-8 + 1-Pyrroline-5-carboxylate  (cytoplasm)
   Genes: putA Closed in the default model.

14. putA1
   2 H2O + NAD+ + 1-Pyrroline-5-carboxylate -> H+ + NADH + L-Glutamate  (cytoplasm)
   Genes: putA1

15. proB
   ATP C10H12N5O13P3 + L-Glutamate -> ADP C10H12N5O10P2 + L-Glutamate 5-phosphate  (cytoplasm)
   Genes: proB

16. proA
   NADPH + L-Glutamate 5-phosphate -> 2 H+ + Phosphate + NADP+ + L-Glutamate 5-semialdehyde  (cytoplasm)
   Genes: proA

17. gabT
   2-Oxoglutarate + 4-Aminobutanoate <-> L-Glutamate + Succinic semialdehyde  (cytoplasm)
   Genes: gabT

18. gabD2
   H2O + NADP+ + Succinic semialdehyde <-> 2 H+ + NADPH + suc  (cytoplasm)
   Genes: gabD2

19. ocd
   Ornithine -> L-Proline + Ammonia  (cytoplasm)
   Genes: ocd Closed in the default model.

Genes: putA, argR, carA, argJ, argB, argC, argD, argF, argH, argG, proB, proA, proC, rGLUGSAL, r2.6.1.13, putA1, ocd, gabT, gabD2

Subsystem: Arginine and Proline Metabolism